Microbial metabolism in diverse environments - Fructilactobacillus cliffordii
KEGG pathway fcli01120
Organism: Fructilactobacillus cliffordii (Prokaryotes > Bacteria > Bacilli > Fructilactobacillus)
The steps and any description are KEGG's general ones. This genome's genes are matched to them by orthology.
Class: Pathway map

[Pentose phosphate pathway, oxidative phase, glucose-6P => ribulose-5P (module M00006, complete in this genome)]
1. beta-D-Glucose 6-phosphate <=> D-Glucono-1,5-lactone 6-phosphate. beta-D-Glucose 6-phosphate + NADP+ <=> D-Glucono-1,5-lactone 6-phosphate + NADPH + H+ (R02736, EC 1.1.1.363, 1.1.1.49). Catalysed by glucose-6-phosphate 1-dehydrogenase: zwf (M3M38_04080). Alternatively: beta-D-Glucose 6-phosphate + NAD+ <=> D-Glucono-1,5-lactone 6-phosphate + NADH + H+ (R10907, EC 1.1.1.363). Catalysed by glucose-6-phosphate 1-dehydrogenase: zwf.
2. D-Glucono-1,5-lactone 6-phosphate <=> 6-Phospho-D-gluconate. D-Glucono-1,5-lactone 6-phosphate + H2O <=> 6-Phospho-D-gluconate (R02035, EC 3.1.1.31). Catalysed by 6-phosphogluconolactonase: M3M38_02365.
3. 6-Phospho-D-gluconate <=> D-Ribulose 5-phosphate. 6-Phospho-D-gluconate + NADP+ <=> D-Ribulose 5-phosphate + CO2 + NADPH + H+ (R01528, EC 1.1.1.44). Catalysed by 6-phosphogluconate dehydrogenase: gndA (M3M38_04085). Alternatively: 6-Phospho-D-gluconate + NAD+ <=> D-Ribulose 5-phosphate + CO2 + NADH + H+ (R10221, EC 1.1.1.343). Catalysed by 6-phosphogluconate dehydrogenase: gndA.

[Pentose phosphate pathway, archaea, fructose-6P => ribose-5P (module M00580, complete in this genome)]
1. D-Fructose 6-phosphate <=> D-arabino-Hex-3-ulose 6-phosphate. D-arabino-Hex-3-ulose 6-phosphate <=> D-Fructose 6-phosphate (R05339, EC 5.3.1.27). Catalysed by 6-phospho-3-hexuloisomerase: M3M38_02175.
2. D-arabino-Hex-3-ulose 6-phosphate <=> D-Ribulose 5-phosphate. D-Ribulose 5-phosphate + Formaldehyde <=> D-arabino-Hex-3-ulose 6-phosphate (R05338, EC 4.1.2.43). Catalysed by 3-hexulose-6-phosphate synthase: M3M38_02180.
3. D-Ribulose 5-phosphate <=> D-Ribose 5-phosphate. D-Ribose 5-phosphate <=> D-Ribulose 5-phosphate (R01056, EC 5.3.1.6). Catalysed by ribose 5-phosphate isomerase A: rpiA (M3M38_02830).

[Phosphate acetyltransferase-acetate kinase pathway, acetyl-CoA => acetate (module M00579, complete in this genome)]
1. Acetyl-CoA <=> Acetyl phosphate. Acetyl-CoA + Orthophosphate <=> CoA + Acetyl phosphate (R00230, EC 2.3.1.8). Catalysed by phosphate acetyltransferase: pta (M3M38_02420).
2. Acetyl phosphate <=> Acetate. ATP + Acetate <=> ADP + Acetyl phosphate (R00315, EC 2.7.2.1). Catalysed by acetate kinase: M3M38_01565.

[Pentose phosphate pathway (Pentose phosphate cycle) (module M00004, partly present)]
1. beta-D-Glucose 6-phosphate <=> D-Glucono-1,5-lactone 6-phosphate. Reaction R02736 (zwf), as in step 1 of module M00006. Alternatively: Reaction R10907 (zwf), as in step 1 of module M00006.
2. D-Glucono-1,5-lactone 6-phosphate <=> 6-Phospho-D-gluconate. Reaction R02035 (M3M38_02365), as in step 2 of module M00006.
3. 6-Phospho-D-gluconate <=> D-Ribulose 5-phosphate. Reaction R01528 (gndA), as in step 3 of module M00006. Alternatively: Reaction R10221 (gndA), as in step 3 of module M00006.
4. D-Ribulose 5-phosphate <=> D-Xylulose 5-phosphate (R01529, EC 5.1.3.1). Catalysed by ribulose-phosphate 3-epimerase: rpe (M3M38_01050).
5. From the product of step 3: D-Ribulose 5-phosphate <=> D-Ribose 5-phosphate. Reaction R01056 (rpiA), as in step 3 of module M00580.
6. D-Ribose 5-phosphate + D-Xylulose 5-phosphate <=> Sedoheptulose 7-phosphate + D-Glyceraldehyde 3-phosphate. Reaction R01641. No gene is listed for this step.
7. Sedoheptulose 7-phosphate + D-Glyceraldehyde 3-phosphate <=> D-Erythrose 4-phosphate + D-Fructose 6-phosphate. Reaction R08575. No gene is listed for this step.
8. D-Erythrose 4-phosphate + D-Xylulose 5-phosphate <=> D-Fructose 6-phosphate + D-Glyceraldehyde 3-phosphate. Reaction R01067. No gene is listed for this step.
9. D-Fructose 6-phosphate <=> alpha-D-Glucose 6-phosphate. alpha-D-Glucose 6-phosphate <=> D-Fructose 6-phosphate (R13199, EC 5.3.1.9). Catalysed by glucose-6-phosphate isomerase: M3M38_02120.
10. alpha-D-Glucose 6-phosphate <=> beta-D-Glucose 6-phosphate (R02739, EC 5.3.1.9). Catalysed by glucose-6-phosphate isomerase: M3M38_02120.

[Reductive pentose phosphate cycle (Calvin cycle) (module M00165, partly present)]
1. CO2 + D-Ribulose 1,5-bisphosphate <=> 3-Phospho-D-glycerate. Reaction R00024. No gene is listed for this step.
2. 3-Phospho-D-glycerate <=> 3-Phospho-D-glyceroyl phosphate. ATP + 3-Phospho-D-glycerate <=> ADP + 3-Phospho-D-glyceroyl phosphate (R01512, EC 2.7.2.3). Catalysed by phosphoglycerate kinase: M3M38_02470.
3. 3-Phospho-D-glyceroyl phosphate <=> D-Glyceraldehyde 3-phosphate. D-Glyceraldehyde 3-phosphate + Orthophosphate + NAD+ <=> 3-Phospho-D-glyceroyl phosphate + NADH + H+ (R01061, EC 1.2.1.12). Catalysed by glyceraldehyde 3-phosphate dehydrogenase (phosphorylating): gap (M3M38_02475).
4. D-Glyceraldehyde 3-phosphate <=> Glycerone phosphate (R01015, EC 5.3.1.1). Catalysed by triosephosphate isomerase (TIM): tpiA (M3M38_02465).
5. D-Glyceraldehyde 3-phosphate + Glycerone phosphate <=> D-Fructose 1,6-bisphosphate. D-Fructose 1,6-bisphosphate <=> Glycerone phosphate + D-Glyceraldehyde 3-phosphate (R01068, EC 4.1.2.13). Catalysed by fructose-bisphosphate aldolase, class II: M3M38_04175.
6. D-Fructose 1,6-bisphosphate <=> D-Fructose 6-phosphate. Reaction R00762. No gene is listed for this step.
7. D-Fructose 6-phosphate + D-Glyceraldehyde 3-phosphate <=> D-Erythrose 4-phosphate + D-Xylulose 5-phosphate. Reaction R01067. No gene is listed for this step.
8. D-Erythrose 4-phosphate + Glycerone phosphate <=> Sedoheptulose 1,7-bisphosphate. Sedoheptulose 1,7-bisphosphate <=> Glycerone phosphate + D-Erythrose 4-phosphate (R01829, EC 4.1.2.13). Catalysed by fructose-bisphosphate aldolase, class II: M3M38_04175.
9. From the product of step 7: D-Erythrose 4-phosphate + D-Fructose 6-phosphate <=> Sedoheptulose 7-phosphate + D-Glyceraldehyde 3-phosphate. Reaction R08575. No gene is listed for this step.
10. From the product of step 8: Sedoheptulose 1,7-bisphosphate <=> Sedoheptulose 7-phosphate. Reaction R01845. No gene is listed for this step.
11. Sedoheptulose 7-phosphate + D-Glyceraldehyde 3-phosphate <=> D-Ribose 5-phosphate + D-Xylulose 5-phosphate. Reaction R01641. No gene is listed for this step.
12. D-Ribose 5-phosphate <=> D-Ribulose 5-phosphate. Reaction R01056 (rpiA), as in step 3 of module M00580.
13. From the product of step 11: D-Xylulose 5-phosphate <=> D-Ribulose 5-phosphate. Reaction R01529 (rpe), as in step 4 of module M00004.
14. D-Ribulose 5-phosphate <=> D-Ribulose 1,5-bisphosphate. Reaction R01523. No gene is listed for this step.

[Further reactions]
  Acetyl-CoA <=> Malonyl-CoA. ATP + Acetyl-CoA + HCO3- <=> ADP + Orthophosphate + Malonyl-CoA (R00742, EC 6.4.1.2). Catalysed by acetyl-CoA carboxylase, biotin carboxylase subunit: M3M38_03565; acetyl-CoA carboxylase carboxyl transferase subunit alpha: M3M38_03555; acetyl-CoA carboxylase carboxyl transferase subunit beta: M3M38_03560; acetyl-CoA carboxylase biotin carboxyl carrier protein: M3M38_03575.
  Fumarate <=> (S)-Malate. (S)-Malate <=> Fumarate + H2O (R01082, EC 4.2.1.2). Catalysed by fumarate hydratase, class II: M3M38_03620.
  Acetoacetyl-CoA <=> Acetyl-CoA. 2 Acetyl-CoA <=> CoA + Acetoacetyl-CoA (R00238, EC 2.3.1.9). Catalysed by acetyl-CoA C-acetyltransferase: M3M38_04715.
  Acetaldehyde <=> Acetyl-CoA. Acetaldehyde + CoA + NAD+ <=> Acetyl-CoA + NADH + H+ (R00228, EC 1.2.1.10). Catalysed by acetaldehyde dehydrogenase / alcohol dehydrogenase: adhE (M3M38_03460).
  Glycine <=> L-Serine. 5,10-Methylenetetrahydrofolate + Glycine + H2O <=> Tetrahydrofolate + L-Serine (R00945, EC 2.1.2.1). Catalysed by glycine hydroxymethyltransferase: M3M38_01935, M3M38_05645.
  2-Phospho-D-glycerate <=> Phosphoenolpyruvate. 2-Phospho-D-glycerate <=> Phosphoenolpyruvate + H2O (R00658, EC 4.2.1.11). Catalysed by enolase 1/2/3: eno (M3M38_02460).
  (3S)-3-Hydroxyadipyl-CoA <=> 3-Oxoadipyl-CoA. (3S)-3-Hydroxyadipyl-CoA + NAD+ <=> 3-Oxoadipyl-CoA + NADH + H+ (R06941, EC 1.1.1.157). Catalysed by 3-hydroxybutyryl-CoA dehydrogenase: M3M38_02625.
  Formate + Tetrahydrofolate <=> 10-Formyltetrahydrofolate. Tetrahydrofolate + Formate + ATP <=> ADP + Orthophosphate + 10-Formyltetrahydrofolate (R00943, EC 6.3.4.3). Catalysed by formate--tetrahydrofolate ligase: M3M38_06010.
  10-Formyltetrahydrofolate <=> 5,10-Methenyltetrahydrofolate. 5,10-Methenyltetrahydrofolate + H2O <=> 10-Formyltetrahydrofolate + H+ (R01655, EC 3.5.4.9). Catalysed by methylenetetrahydrofolate dehydrogenase (NADP+) / methenyltetrahydrofolate cyclohydrolase: M3M38_01115.
  5,10-Methenyltetrahydrofolate <=> 5,10-Methylenetetrahydrofolate. 5,10-Methylenetetrahydrofolate + NADP+ <=> 5,10-Methenyltetrahydrofolate + NADPH (R01220, EC 1.5.1.5). Catalysed by methylenetetrahydrofolate dehydrogenase (NADP+) / methenyltetrahydrofolate cyclohydrolase: M3M38_01115.
  5,10-Methylenetetrahydrofolate <=> 5-Methyltetrahydrofolate. 5-Methyltetrahydrofolate + NAD+ <=> 5,10-Methylenetetrahydrofolate + NADH + H+ (R07168, EC 1.5.1.54). Catalysed by methylenetetrahydrofolate reductase (NADH): M3M38_04000.
  L-Aspartate <=> 4-Phospho-L-aspartate. ATP + L-Aspartate <=> ADP + 4-Phospho-L-aspartate (R00480, EC 2.7.2.4). Catalysed by aspartate kinase: M3M38_04135.
  4-Phospho-L-aspartate <=> L-Aspartate 4-semialdehyde. L-Aspartate 4-semialdehyde + Orthophosphate + NADP+ <=> 4-Phospho-L-aspartate + NADPH + H+ (R02291, EC 1.2.1.11). Catalysed by aspartate-semialdehyde dehydrogenase: M3M38_04105.
  Pyruvate <=> Phosphoenolpyruvate. ATP + Pyruvate <=> ADP + Phosphoenolpyruvate (R00200, EC 2.7.1.40). Catalysed by pyruvate kinase: pyk (M3M38_00575).
  (S)-3-Hydroxybutanoyl-CoA <=> Acetoacetyl-CoA. (S)-3-Hydroxybutanoyl-CoA + NADP+ <=> Acetoacetyl-CoA + NADPH + H+ (R01976, EC 1.1.1.157). Catalysed by 3-hydroxybutyryl-CoA dehydrogenase: M3M38_02625.
  3-Phospho-D-glycerate <=> 3-Phosphonooxypyruvate. 3-Phospho-D-glycerate + NAD+ <=> 3-Phosphonooxypyruvate + NADH + H+ (R01513, EC 1.1.1.95). Catalysed by D-3-phosphoglycerate dehydrogenase / 2-oxoglutarate reductase: M3M38_06500.
  D-Fructose 6-phosphate <=> D-Erythrose 4-phosphate. D-Fructose 6-phosphate + Orthophosphate <=> Acetyl phosphate + D-Erythrose 4-phosphate + H2O (R00761, EC 4.1.2.22). Catalysed by xylulose-5-phosphate/fructose-6-phosphate phosphoketolase: M3M38_05015.
  D-Ribose 5-phosphate <=> 5-Phospho-alpha-D-ribose 1-diphosphate. ATP + D-Ribose 5-phosphate <=> AMP + 5-Phospho-alpha-D-ribose 1-diphosphate (R01049, EC 2.7.6.1). Catalysed by ribose-phosphate pyrophosphokinase: M3M38_03065, M3M38_07025.
  L-Serine <=> 5,10-Methylenetetrahydromethanopterin. L-Serine + 5,6,7,8-Tetrahydromethanopterin <=> 5,10-Methylenetetrahydromethanopterin + Glycine + H2O (R09099, EC 2.1.2.1). Catalysed by glycine hydroxymethyltransferase: M3M38_01935, M3M38_05645.
  2-Phospho-D-glycerate <=> 3-Phospho-D-glycerate (R01518, EC 5.4.2.11). Catalysed by 2,3-bisphosphoglycerate-dependent phosphoglycerate mutase: M3M38_02840, M3M38_03215.
  alpha-D-Glucose 6-phosphate <=> beta-D-Fructose 6-phosphate (R02740, EC 5.3.1.9). Catalysed by glucose-6-phosphate isomerase: M3M38_02120.
  D-Gluconic acid <=> 6-Phospho-D-gluconate. ATP + D-Gluconic acid <=> ADP + 6-Phospho-D-gluconate (R01737, EC 2.7.1.12). Catalysed by gluconokinase: gntK (M3M38_06475).
  L-Aspartate 4-semialdehyde <=> (2S,4S)-4-Hydroxy-2,3,4,5-tetrahydrodipicolinate. L-Aspartate 4-semialdehyde + Pyruvate <=> (2S,4S)-4-Hydroxy-2,3,4,5-tetrahydrodipicolinate + H2O (R10147, EC 4.3.3.7). Catalysed by 4-hydroxy-tetrahydrodipicolinate synthase: dapA (M3M38_04115).
  Ammonia <=> L-Glutamine. ATP + L-Glutamate + Ammonia <=> ADP + Orthophosphate + L-Glutamine (R00253, EC 6.3.1.2). Catalysed by glutamine synthetase: glnA (M3M38_02895).
  3'-Phosphoadenylyl sulfate <=> Adenylyl sulfate. 3'-Phosphoadenylyl sulfate + H2O <=> Adenylyl sulfate + Orthophosphate (R00508, EC 3.1.3.7). Catalysed by bifunctional oligoribonuclease and PAP phosphatase NrnA: M3M38_01700.
  D-Glucose 1-phosphate <=> UDP-glucose. UTP + D-Glucose 1-phosphate <=> Diphosphate + UDP-glucose (R00289, EC 2.7.7.9). Catalysed by UTP--glucose-1-phosphate uridylyltransferase: galU (M3M38_03940).
  (R)-Lactate <=> Pyruvate. (R)-Lactate + NAD+ <=> Pyruvate + NADH + H+ (R00704, EC 1.1.1.28). Catalysed by D-lactate dehydrogenase (quinone): dld (M3M38_02185); D-lactate dehydrogenase: M3M38_05765.
  Ethanol <=> Acetaldehyde. Ethanol + NAD+ <=> Acetaldehyde + NADH + H+ (R00754, EC 1.1.1.1). Catalysed by acetaldehyde dehydrogenase / alcohol dehydrogenase: adhE; alcohol dehydrogenase, propanol-preferring: adhP (M3M38_03465).
  D-Fructose 1-phosphate <=> Glycerone phosphate. D-Fructose 1-phosphate <=> Glycerone phosphate + D-Glyceraldehyde (R02568, EC 4.1.2.13). Catalysed by fructose-bisphosphate aldolase, class II: M3M38_04175.
  beta-D-Glucose <=> D-Glucono-1,5-lactone. beta-D-Glucose + NAD+ <=> D-Glucono-1,5-lactone + NADH + H+ (R01520, EC 1.1.1.47). Catalysed by glucose 1-dehydrogenase: M3M38_03935.
  beta-D-Glucose <=> D-Glucono-1,5-lactone. beta-D-Glucose + NADP+ <=> D-Glucono-1,5-lactone + NADPH + H+ (R01521, EC 1.1.1.47). Catalysed by glucose 1-dehydrogenase: M3M38_03935.
  beta-D-Glucose <=> beta-D-Glucose 6-phosphate. ATP + beta-D-Glucose <=> ADP + beta-D-Glucose 6-phosphate (R01600, EC 2.7.1.2). Catalysed by glucokinase: M3M38_01175.
  alpha-D-Glucose <=> alpha-D-Glucose 6-phosphate. ATP + alpha-D-Glucose <=> ADP + alpha-D-Glucose 6-phosphate (R01786, EC 2.7.1.2). Catalysed by glucokinase: M3M38_01175.
  D-Glucose 1-phosphate <=> alpha-D-Glucose 6-phosphate (R00959, EC 5.4.2.2). Catalysed by phosphoglucomutase: M3M38_03745.
  Butanal <=> Butanoyl-CoA. Butanal + CoA + NAD+ <=> Butanoyl-CoA + NADH + H+ (R01172, EC 1.2.1.10). Catalysed by acetaldehyde dehydrogenase / alcohol dehydrogenase: adhE.
  (S)-Lactate <=> Pyruvate. (S)-Lactate + NAD+ <=> Pyruvate + NADH + H+ (R00703, EC 1.1.1.27). Catalysed by L-lactate dehydrogenase: M3M38_02730, M3M38_06025.
  (S)-Lactate <=> (S)-Malate. (S)-Malate <=> (S)-Lactate + CO2 (R11074, EC 4.1.1.101). Catalysed by malolactic enzyme: M3M38_04950.
  N-Succinyl-LL-2,6-diaminoheptanedioate <=> LL-2,6-Diaminoheptanedioate. N-Succinyl-LL-2,6-diaminoheptanedioate + H2O <=> Succinate + LL-2,6-Diaminoheptanedioate (R02734, EC 3.5.1.18). Catalysed by succinyl-diaminopimelate desuccinylase: M3M38_00230, M3M38_02195, M3M38_02210.
  LL-2,6-Diaminoheptanedioate <=> meso-2,6-Diaminoheptanedioate (R02735, EC 5.1.1.7). Catalysed by diaminopimelate epimerase: dapF (M3M38_04140).
  meso-2,6-Diaminoheptanedioate <=> L-Lysine. meso-2,6-Diaminoheptanedioate <=> L-Lysine + CO2 (R00451, EC 4.1.1.20). Catalysed by diaminopimelate decarboxylase: lysA (M3M38_04130).
  2-Carboxy-2,5-dihydro-5-oxofuran-2-acetate <=> 2-Oxo-2,3-dihydrofuran-5-acetate. 2-Carboxy-2,5-dihydro-5-oxofuran-2-acetate <=> 2-Oxo-2,3-dihydrofuran-5-acetate + CO2 (R03470, EC 4.1.1.44). Catalysed by 4-carboxymuconolactone decarboxylase: M3M38_05085.
  2,3,4,5-Tetrahydrodipicolinate <=> (2S,4S)-4-Hydroxy-2,3,4,5-tetrahydrodipicolinate. 2,3,4,5-Tetrahydrodipicolinate + NAD+ + H2O <=> (2S,4S)-4-Hydroxy-2,3,4,5-tetrahydrodipicolinate + NADH + H+ (R04198, EC 1.17.1.8). Catalysed by 4-hydroxy-tetrahydrodipicolinate reductase: dapB (M3M38_04110).
  2,3,4,5-Tetrahydrodipicolinate <=> (2S,4S)-4-Hydroxy-2,3,4,5-tetrahydrodipicolinate. 2,3,4,5-Tetrahydrodipicolinate + NADP+ + H2O <=> (2S,4S)-4-Hydroxy-2,3,4,5-tetrahydrodipicolinate + NADPH + H+ (R04199, EC 1.17.1.8). Catalysed by 4-hydroxy-tetrahydrodipicolinate reductase: dapB.
  2,3,4,5-Tetrahydrodipicolinate <=> N-Succinyl-2-L-amino-6-oxoheptanedioate. Succinyl-CoA + 2,3,4,5-Tetrahydrodipicolinate + H2O <=> CoA + N-Succinyl-2-L-amino-6-oxoheptanedioate (R04365, EC 2.3.1.117). Catalysed by 2,3,4,5-tetrahydropyridine-2,6-dicarboxylate N-succinyltransferase: dapD (M3M38_04125).
  trans-3-Chloro-2-propene-1-ol <=> trans-3-Chloroallyl aldehyde. trans-3-Chloro-2-propene-1-ol + NAD+ <=> trans-3-Chloroallyl aldehyde + NADH + H+ (R05233, EC 1.1.1.1). Catalysed by acetaldehyde dehydrogenase / alcohol dehydrogenase: adhE; alcohol dehydrogenase, propanol-preferring: adhP.
  cis-3-Chloro-2-propene-1-ol <=> cis-3-Chloroallyl aldehyde. cis-3-Chloro-2-propene-1-ol + NAD+ <=> cis-3-Chloroallyl aldehyde + NADH + H+ (R05234, EC 1.1.1.1). Catalysed by acetaldehyde dehydrogenase / alcohol dehydrogenase: adhE; alcohol dehydrogenase, propanol-preferring: adhP.
  1-Hydroxymethylnaphthalene <=> 1-Naphthaldehyde. 1-Hydroxymethylnaphthalene + NAD+ <=> 1-Naphthaldehyde + NADH + H+ (R06917, EC 1.1.1.1). Catalysed by acetaldehyde dehydrogenase / alcohol dehydrogenase: adhE; alcohol dehydrogenase, propanol-preferring: adhP.
  (2-Naphthyl)methanol <=> 2-Naphthaldehyde. (2-Naphthyl)methanol + NAD+ <=> 2-Naphthaldehyde + NADH + H+ (R06927, EC 1.1.1.1). Catalysed by acetaldehyde dehydrogenase / alcohol dehydrogenase: adhE; alcohol dehydrogenase, propanol-preferring: adhP.

[Modules complete in this genome]
  Pentose phosphate pathway, oxidative phase, glucose-6P => ribulose-5P (M00006)
  Phosphate acetyltransferase-acetate kinase pathway, acetyl-CoA => acetate (M00579)
  Pentose phosphate pathway, archaea, fructose-6P => ribose-5P (M00580)

[Related pathways]
  Glycolysis / Gluconeogenesis; Pentose phosphate pathway; Fructose and mannose metabolism; Purine metabolism; Glycine, serine and threonine metabolism; Lysine biosynthesis; Benzoate degradation; Pyruvate metabolism; Chloroalkane and chloroalkene degradation; Naphthalene degradation; Glyoxylate and dicarboxylate metabolism; Methane metabolism; Carbon fixation by Calvin cycle; Other carbon fixation pathways; Nicotinate and nicotinamide metabolism
